One carbon pool by folate in Chlamydia trachomatis L1/224
Subsystem of Path2Models BMID000000142792, a genome-scale metabolic model of Chlamydia trachomatis L1/224. It holds 21 reactions and 8 genes.
The model assigns no subsystems; reactions are grouped by the KEGG pathway of their KEGG reaction, so a group may be only a fragment of its pathway. Arrows are two-way because the pipeline did not curate directions.

1. 5,10-Methylenetetrahydrofolate:glycine hydroxymethyltransferase (MNXR2619_i), EC 2.1.2.1
   (6R)-5,10-methylenetetrahydrofolate + H2O + glycine <-> L-serine + (6S)-5,6,7,8-tetrahydrofolate  (intracellular)
   Genes: L1224_00451 or MetaCyc_GJU4_458_MONOMER

2. 5,6,7,8-tetrahydrofolate:NAD+ oxidoreductase (MNXR14705_i), EC 1.5.1.3
   H(+) + NADH(2-) + dihydrofolate(2-) <-> (6S)-5,6,7,8-tetrahydrofolate + NAD(+)  (intracellular)
   Genes: L1224_00643

3. dihydrofolate:NAD+ oxidoreductase (MNXR14999_i), EC 1.5.1.3
   H(+) + NADH(2-) + folate <-> dihydrofolate(2-) + NAD(+)  (intracellular)
   Genes: L1224_00643

4. 5,6,7,8-tetrahydrofolate:NADP+ oxidoreductase (MNXR1561_i), EC 1.5.1.3
   H(+) + dihydrofolate(2-) + NADPH <-> NADP(+) + (6S)-5,6,7,8-tetrahydrofolate  (intracellular)
   Genes: L1224_00643 or MetaCyc_GJU4_645_MONOMER

5. dihydrofolate:NADP+ oxidoreductase (MNXR2269_i), EC 1.5.1.3
   H(+) + NADPH + folate <-> dihydrofolate(2-) + NADP(+)  (intracellular)
   Genes: L1224_00643

6. 5,10-Methylenetetrahydrofolate:dUMP C-methyltransferase (MNXR5095_i), EC 2.1.1.45
   (6R)-5,10-methylenetetrahydrofolate + dUMP <-> dTMP + dihydrofolate(2-)  (intracellular)
   Genes: MetaCyc_GJU4_645_MONOMER

7. 5,10-methylenetetrahydrofolate:NADP+ oxidoreductase (MNXR3642_i), EC 1.5.1.5
   (6R)-5,10-methylenetetrahydrofolate + NADP(+) <-> (6R)-5,10-methenyltetrahydrofolate + NADPH  (intracellular)
   Genes: L1224_00081 or MetaCyc_GJU4_82_MONOMER

8. 5,10-Methenyltetrahydrofolate 5-hydrolase (decyclizing) (MNXR3641_i), EC 3.5.4.9, 6.3.4.3
   H2O + (6R)-5,10-methenyltetrahydrofolate <-> H(+) + 10-formyltetrahydrofolate(2-)  (intracellular)
   Genes: L1224_00081 or MetaCyc_GJU4_82_MONOMER

9. 10-Formyltetrahydrofolate:L-methionyl-tRNA N-formyltransferase (MNXR55425_i), EC 2.1.2.9
   (6S)-5,6,7,8-tetrahydrofolate + N-formylmethionyl-tRNA(fMet) <-> 10-formyltetrahydrofolate(2-) + Met-tRNA(Met)  (intracellular)
   Genes: L1224_00557

10. 10-Formyltetrahydrofolate amidohydrolase (MNXR2317_i), EC 3.5.1.10
   H2O + 10-formyltetrahydrofolate(2-) <-> H(+) + formate + (6S)-5,6,7,8-tetrahydrofolate  (intracellular)

11. Formate:tetrahydrofolate ligase (ADP-forming) (MNXR2319_i), EC 3.5.4.9, 6.3.4.3
   ATP + formate + (6S)-5,6,7,8-tetrahydrofolate <-> 10-formyltetrahydrofolate(2-) + ADP + phosphate  (intracellular)

12. 5,6,7,8-tetrahydrofolate:NAD+ oxidoreductase (MNXR14706_i), EC 1.5.1.3
   2 H(+) + 2 NADH(2-) + folate <-> (6S)-5,6,7,8-tetrahydrofolate + 2 NAD(+)  (intracellular)
   Genes: L1224_00643

13. 5,10-methylenetetrahydrofolate:NAD+ oxidoreductase (MNXR3643_i), EC 1.5.1.15, 1.5.1.5
   (6R)-5,10-methylenetetrahydrofolate + NAD(+) <-> NADH(2-) + (6R)-5,10-methenyltetrahydrofolate  (intracellular)
   Genes: L1224_00081 or MetaCyc_GJU4_82_MONOMER

14. 5-Formyltetrahydrofolate cyclo-ligase (ADP-forming) (MNXR55443_i), EC 6.3.3.2
   H(+) + ATP + 5-Formyltetrahydrofolate <-> H(+) + (6R)-5,10-methenyltetrahydrofolate + ADP + phosphate  (intracellular)
   Genes: L1224_00682

15. 5-methyltetrahydrofolate:NAD+ oxidoreductase (MNXR3644_i), EC 1.5.1.20
   H(+) + NADH(2-) + (6R)-5,10-methylenetetrahydrofolate <-> 5-methyltetrahydrofolate(2-) + NAD(+)  (intracellular)

16. Trimethylsulfonium:tetrahydrofolate N-methyltransferase (MNXR15078_i), EC 2.1.1.19
   H(+) + 5-methyltetrahydrofolate(2-) + dimethyl sulfide <-> trimethylsulfonium + (6S)-5,6,7,8-tetrahydrofolate  (intracellular)

17. 5,6,7,8-tetrahydrofolate:NADP+ oxidoreductase (MNXR14707_i), EC 1.5.1.3
   2 H(+) + 2 NADPH + folate <-> 2 NADP(+) + (6S)-5,6,7,8-tetrahydrofolate  (intracellular)
   Genes: L1224_00643

18. 5,10-Methylenetetrahydrofolate:D-alanine 2-hydroxymethyltransferase (MNXR14750_i), EC 2.1.2.7
   D-alanine zwitterion + (6R)-5,10-methylenetetrahydrofolate + H2O <-> 2-methylserine zwitterion + (6S)-5,6,7,8-tetrahydrofolate  (intracellular)
   Genes: L1224_00451

19. S-aminomethyldihydrolipoylprotein:(6S)-tetrahydrofolate aminomethyltransferase (ammonia-forming) (MNXR55550_i), EC 2.1.2.10
   NH4(+) + dihydrolipoylprotein + (6R)-5,10-methylenetetrahydrofolate <-> (6S)-5,6,7,8-tetrahydrofolate + S(8)-aminomethyldihydrolipoylprotein  (intracellular)
   Genes: L1224_00451

20. 5-Methyltetrahydrofolate:L-homocysteine S-methyltransferase (MNXR3495_i), EC 2.1.1.13, 2.1.1.14
   L-methionine zwitterion + (6S)-5,6,7,8-tetrahydrofolate <-> homocysteine zwitterion + 5-methyltetrahydrofolate(2-)  (intracellular)

21. 5-methyltetrahydrofolate:ferredoxin oxidoreductase (MNXR8683_i), EC 1.5.7.1
   2 H(+) + 2 reduced ferredoxin + (6R)-5,10-methylenetetrahydrofolate <-> 2 oxidized ferredoxin + 5-methyltetrahydrofolate(2-)  (intracellular)

Genes: L1224_00451, MetaCyc_GJU4_458_MONOMER, L1224_00643, MetaCyc_GJU4_645_MONOMER, L1224_00081, MetaCyc_GJU4_82_MONOMER, L1224_00682, L1224_00557